# Cardiolipin Biosynthesis CL(a-13:0/i-14:0/a-17:0/a-15:0) (SMP0045954, PW046860)

Organism: Homo sapiens
Category: Disease

## Description
Cardiolipin (CL) is an important component of the inner mitochondrial membrane where it constitutes about 20% of the total lipid composition. It is essential for the optimal function of numerous enzymes that are involved in mitochondrial energy metabolism. (Wikipedia) Cardiolipin biosynthesis occurs mainly in the mitochondria, but there also exists an alternative synthesis route for CDP-diacylglycerol that takes place in the endoplasmic reticulum. This second route may supplement this pathway. All membrane-localized enzymes are coloured dark green in the image. First, dihydroxyacetone phosphate (or glycerone phosphate) from glycolysis is used by the cytosolic enzyme glycerol-3-phosphate dehydrogenase [NAD(+)] to synthesize sn-glycerol 3-phosphate. Second, the mitochondrial outer membrane enzyme glycerol-3-phosphate acyltransferase esterifies an acyl-group to the sn-1 position of sn-glycerol 3-phosphate to form 1-acyl-sn-glycerol 3-phosphate (lysophosphatidic acid or LPA). Third, the enzyme 1-acyl-sn-glycerol-3-phosphate acyltransferase converts LPA into phosphatidic acid (PA or 1,2-diacyl-sn-glycerol 3-phosphate) by esterifying an acyl-group to the sn-2 position of the glycerol backbone. PA is then transferred to the inner mitochondrial membrane to continue cardiolipin synthesis. Fourth, magnesium-dependent phosphatidate cytidylyltransferase catalyzes the conversion of PA into CDP-diacylglycerol. Fifth, CDP-diacylglycerol--glycerol-3-phosphate 3-phosphatidyltransferase synthesizes phosphatidylglycerophosphate (PGP). Sixth, phosphatidylglycerophosphatase and protein-tyrosine phosphatase dephosphorylates PGP to form phosphatidylglycerol (PG). Last, cardiolipin synthase catalyzes the synthesis of cardiolipin by transferring a phosphatidyl group from a second CDP-diacylglycerol to PG. It requires a divalent metal cation cofactor. Newly synthesized cardiolipins undergo remodeling, a process carried out by the enzyme tafazzin. A mutated tafazzin gene disrupts this post-synthetic remodeling and causes Barth syndrome (BTHS), an X-linked human disease (PMID: 16973164). BTHS patients seem to lack acyl specificity and consequently, many potential cardiolipin species can exist (PMID: 16226238).

## Proteins
Phosphatidate cytidylyltransferase 2 (CDS2, O95674); Cardiolipin synthase (CRLS1, Q9UJA2); CDP-diacylglycerol--glycerol-3-phosphate 3-phosphatidyltransferase, mitochondrial (PGS1, Q32NB8); Glycerol-3-phosphate acyltransferase 1, mitochondrial (GPAM, Q9HCL2); Glycerol-3-phosphate dehydrogenase [NAD(+)], cytoplasmic (GPD1, P21695); Phosphatidylglycerophosphatase and protein-tyrosine phosphatase 1 (PTPMT1, Q8WUK0); 1-acyl-sn-glycerol-3-phosphate acyltransferase epsilon (AGPAT5, Q9NUQ2)

## Metabolites
Anteisotridecanoyl-CoA; CDP-DG(a-13:0/i-14:0); CDP-DG(a-17:0/a-15:0); CL(a-13:0/i-14:0/a-17:0/a-15:0); Coenzyme A; Cytidine monophosphate; Cytidine triphosphate; Dihydroxyacetone phosphate; Glycerol 3-phosphate; Hydrogen Ion; Isotetradecanoyl-CoA; LPA(a-13:0/0:0); NAD; NADH; PA(a-13:0/i-14:0); PG(a-13:0/i-14:0); PGP(a-13:0/i-14:0); Phosphate; Pyrophosphate; Water

## Reactions
1. NADH + Dihydroxyacetone phosphate + Hydrogen Ion => NAD + Glycerol 3-phosphate; enzyme: Glycerol-3-phosphate dehydrogenase [NAD(+)], cytoplasmic (GPD1)
2. Anteisotridecanoyl-CoA + Glycerol 3-phosphate => Coenzyme A + LPA(a-13:0/0:0); enzyme: Glycerol-3-phosphate acyltransferase 1, mitochondrial (GPAM)
3. LPA(a-13:0/0:0) + Isotetradecanoyl-CoA => Coenzyme A + PA(a-13:0/i-14:0); enzyme: 1-acyl-sn-glycerol-3-phosphate acyltransferase epsilon (AGPAT5)
4. Cytidine triphosphate + PA(a-13:0/i-14:0) => CDP-DG(a-13:0/i-14:0) + Pyrophosphate; enzyme: Phosphatidate cytidylyltransferase 2 (CDS2); EC 2.7.7.41
5. CDP-DG(a-13:0/i-14:0) + Glycerol 3-phosphate => Cytidine monophosphate + PGP(a-13:0/i-14:0); enzyme: CDP-diacylglycerol--glycerol-3-phosphate 3-phosphatidyltransferase, mitochondrial (PGS1); EC 2.7.8.5
6. Water + PGP(a-13:0/i-14:0) => PG(a-13:0/i-14:0) + Phosphate; enzyme: Phosphatidylglycerophosphatase and protein-tyrosine phosphatase 1 (PTPMT1)
7. CDP-DG(a-17:0/a-15:0) + PG(a-13:0/i-14:0) => Cytidine monophosphate + CL(a-13:0/i-14:0/a-17:0/a-15:0); enzyme: Cardiolipin synthase (CRLS1)

## Linked pathways
Glycolysis via Dihydroxyacetone phosphate

## References
PMID 16678169, PMID 21173190, PMID 22409430, PMID 18238778, PMID 16460752, PMID 24549054, PMID 7772607, PMID 14702039, PMID 17974005